AGORA2 Escherichia coli O104 H4 str 11 4623: Vitamin B12 metabolism
Organism: Escherichia coli O104 H4 str 11 4623
21 reactions and 14 genes.

1. adenosylcobinamide amidohydrolase, EC 3.5.1.90
   adenosyl-cobyric acid + 1-Aminopropan-2-ol <=> Adenosyl cobinamide + H2O  (cytosol)
   Genes: WP_001386777.1

2. Adenosyl cobinamide kinase, EC 2.7.1.156
   Adenosyl cobinamide + ATP => Adenosyl cobinamide phosphate + ADP + H+  (cytosol)
   Genes: EUJG_RS18975 or (EUJG_RS05815 or WP_000951795.1)

3. Adenosyl cobinamide phosphate guanyltransferase, EC 2.7.1.156
   Adenosyl cobinamide phosphate + GTP + H+ => Adenosine-GDP-cobinamide + Diphosphate  (cytosol)
   Genes: 1068616.3.1332_35.peg

4. Adenosylcobalamin 5-phosphate synthase, EC 3.1.3.73
   Adenosine-GDP-cobinamide + N1-(alpha-D-ribosyl)-5,6-dimethylbenzimidazole => Adenosylcobalamin + GMP + H+  (cytosol)
   Genes: 1068616.3.1331_37.peg

5. cob(I)alamin adenosyltransferase, EC 2.5.1.17
   ATP + Cob(I)alamin + H+ <=> Adenosylcobalamin + triphosphate(5-)  (cytosol)

6. Cobinamide adenyltransferase, EC 2.5.1.17
   ATP + Cobinamide + H+ <=> Adenosyl cobinamide + triphosphate(5-)  (cytosol)
   Genes: EUJG_RS23275

7. Adenosyl cobinamide kinase (GTP), EC 2.7.1.156
   Adenosyl cobinamide + GTP => Adenosyl cobinamide phosphate + GDP + H+  (cytosol)
   Genes: EUJG_RS18975 or (EUJG_RS05815 or WP_000951795.1)

8. adenosylcobinamide-phosphate synthase, EC 6.3.1.10
   adenosyl-cobyric acid + 1-Aminopropan-2-ol + ATP => Adenosyl cobinamide + ADP + H+ + phosphate  (cytosol)
   Genes: 1068616.3.237.peg

9. adenosylcobinamide-phosphate synthase, EC 6.3.1.10
   adenosyl-cobyric acid + D-1-Aminopropan-2-ol O-phosphate + ATP => Adenosyl cobinamide phosphate + ADP + H+ + phosphate  (cytosol)
   Genes: 1068616.3.237.peg

10. precorrin-4 C11-methyltransferase, EC 2.1.1.133
   S-Adenosyl-L-methionine + cobalt-precorrin 4 => S-Adenosyl-L-homocysteine + cobalt-precorrin 5 + H+  (cytosol)

11. S adenosyl L methionine precorrin 1 C methyltransferase
   S-Adenosyl-L-methionine + Precorrin 1 <=> S-Adenosyl-L-homocysteine + dihydrosirohydrochlorin  (cytosol)
   Genes: EUJG_RS11895

12. S adenosyl L methionine uroporphyrinogen III C methyltransferase
   S-Adenosyl-L-methionine + Uroporphyrinogen III <=> S-Adenosyl-L-homocysteine + H+ + Precorrin 1  (cytosol)
   Genes: EUJG_RS11895

13. sirohydrochlorin dehydrogenase (NAD), EC 1.3.1.76, 2.1.1.107
   dihydrosirohydrochlorin + NAD+ => H+ + NADH + sirohydrochlorin  (cytosol)
   Genes: 1068616.3.2837_1.peg or 1068616.3.2837_1.peg

14. sirohydrochlorin ferrochelatase, EC 2.1.1.107, 1.3.1.76, 4.99.1.4
   Fe2+ + sirohydrochlorin => 3 H+ + Siroheme  (cytosol)
   Genes: EUJG_RS11895

15. precorrin-5 C1-methyltransferase, EC 2.1.1.-
   S-Adenosyl-L-methionine + cobalt-precorrin 5 + H2O => Acetaldehyde + S-Adenosyl-L-homocysteine + cobalt-precorrin 6 + H+  (cytosol)

16. Oxygen Independent coproporphyrinogen-III oxidase, EC 1.3.99.22
   2 S-Adenosyl-L-methionine + Coproporphyrinogen III => 2 CO2 + 2 5-Deoxyadenosine + 2 L-methionine + Protoporphyrinogen IX  (cytosol)
   Genes: EUJG_RS08980

17. protoporphyrinogen oxidase (anaerobic), EC 1.3.3.4
   3 Fumarate + Protoporphyrinogen IX => Protoporphyrin + 3 Succinate  (cytosol)
   Genes: EUJG_RS09060

18. cob(II)yrinic acid a,c-diamide reductase, EC 1.16.8.1
   2 Cob(II)yrinate a,c diamide + NADH => 2 Cob(I)yrinate a,c diamide + H+ + NAD+  (cytosol)

19. cob(I)yrinic acid a,c-diamide adenosyltransferase, EC 2.5.1.17
   ATP + Cob(I)yrinate a,c diamide + H+ => Adenosyl cobyrinate diamide + triphosphate(5-)  (cytosol)
   Genes: 1068616.3.444_29.peg

20. L threonine kinase, EC 2.7.1.177
   ATP + L-threonine => ADP + H+ + L-Threonine O-3-phosphate  (cytosol)

21. alpha-ribazole 5-phosphate phosphatase, EC 3.1.3.-
   N1-(5-Phospho-alpha-D-ribosyl)-5,6-dimethylbenzimidazole + H2O => phosphate + N1-(alpha-D-ribosyl)-5,6-dimethylbenzimidazole  (cytosol)
   Genes: EUJG_RS03050

Genes: 1068616.3.1332_35.peg, WP_001386777.1, 1068616.3.237.peg, EUJG_RS18975, EUJG_RS05815, WP_000951795.1, 1068616.3.1331_37.peg, EUJG_RS23275, EUJG_RS08980, 1068616.3.444_29.peg, EUJG_RS11895, EUJG_RS09060, EUJG_RS03050, 1068616.3.2837_1.peg